One subsystem of auto (LikeScience/finding-community-objective-functions), a genome-scale metabolic model of an organism or community that the file does not name: 11 reactions and 9 genes.
The model file names no subsystems; reactions are grouped by the subsystem or pathway that their identifiers have in BiGG, VMH, KEGG or MetaCyc, so a group may be only a fragment of its pathway.

1. Nicotinate D-ribonucleoside:orthophosphate ribosyltransferase, EC 2.4.2.1
   Phosphate + Nicotinate D-ribonucleoside <-> Niacin + Ribose 1-phosphate  (cytosol)
   Genes: CAETHG_RS00760
   Note: GENE_LIST: CAETHG_RS00760;Gene Name: CAETHG_RS00760;Enzyme Name: Nicotinate D-ribonucleoside:orthophosphate ribosyltransferase_c0;EC: Unknown

2. Nicotinate D-ribonucleotide:pyrophosphate phosphoribosyltransferase, EC 2.4.2.11
   PPi + Nicotinate ribonucleotide <-> H+ + Niacin + PRPP  (cytosol)
   Genes: CAETHG_RS16830
   Note: GENE_LIST: CAETHG_RS16830;Gene Name: CAETHG_RS16830;Enzyme Name: Nicotinate D-ribonucleotide:pyrophosphate phosphoribosyltransferase_c0;EC: Unknown

3. Nicotinate-nucleotide:pyrophosphate phosphoribosyltransferase, EC 2.4.2.19
   2 H+ + Quinolinate + PRPP -> PPi + CO2 + Nicotinate ribonucleotide  (cytosol)
   Genes: CAETHG_RS11775 or CAETHG_RS02385
   Note: GENE_LIST: (CAETHG_RS11775) or (CAETHG_RS02385);Gene Name: (CAETHG_RS11775) or (CAETHG_RS02385);Enzyme Name: Nicotinate-nucleotide:pyrophosphate phosphoribosyltransferase_c0;EC: Unknown

4. ATP:nicotinamide-nucleotide adenylyltransferase, EC 2.7.7.1, 2.7.7.18
   ATP + Nicotinate ribonucleotide <-> PPi + Deamido-NAD  (cytosol)
   Genes: CAETHG_RS13930
   Note: GENE_LIST: CAETHG_RS13930;Gene Name: CAETHG_RS13930;Enzyme Name: ATP:nicotinamide-nucleotide adenylyltransferase_c0;EC: Unknown

5. Deamino-NAD+:ammonia ligase (AMP-forming), EC 6.3.1.5, 6.3.5.1
   ATP + NH3 + Deamido-NAD -> PPi + NAD + AMP  (cytosol)
   Genes: CAETHG_RS13685
   Note: GENE_LIST: CAETHG_RS13685;Gene Name: CAETHG_RS13685;Enzyme Name: Deamino-NAD+:ammonia ligase (AMP-forming)_c0;EC: Unknown

6. Deamido-NAD+:L-glutamine amido-ligase (AMP-forming), EC 6.3.5.1
   ATP + H2O + L-Glutamine + Deamido-NAD -> PPi + NAD + L-Glutamate + AMP  (cytosol)
   Genes: CAETHG_RS13685
   Note: GENE_LIST: CAETHG_RS13685;Gene Name: CAETHG_RS13685;Enzyme Name: Deamido-NAD+:L-glutamine amido-ligase (AMP-forming)_c0;EC: Unknown

7. N-Ribosylnicotinamide:orthophosphate ribosyltransferase, EC 2.4.2.1
   Phosphate + N-Ribosylnicotinamide <-> Ribose 1-phosphate + Nicotinamide  (cytosol)
   Genes: CAETHG_RS00760
   Note: GENE_LIST: CAETHG_RS00760;Gene Name: CAETHG_RS00760;Enzyme Name: N-Ribosylnicotinamide:orthophosphate ribosyltransferase_c0;EC: Unknown

8. Nicotinamide amidohydrolase, EC 3.5.1.19, 3.5.1.4
   H2O + Nicotinamide -> NH3 + Niacin  (cytosol)
   Genes: CAETHG_RS01795
   Note: GENE_LIST: CAETHG_RS01795;Gene Name: CAETHG_RS01795;Enzyme Name: Nicotinamide amidohydrolase_c0;EC: Unknown

9. ATP:NAD+ 2'-phosphotransferase, EC 2.7.1.23
   ATP + NAD -> ADP + NADP  (cytosol)
   Genes: CAETHG_RS15750
   Note: GENE_LIST: CAETHG_RS15750;Gene Name: CAETHG_RS15750;Enzyme Name: ATP:NAD+ 2'-phosphotransferase_c0;EC: Unknown

10. L-Aspartate dehydrogenase (EC 1.4.1.21)
   NAD + L-Aspartate -> 2 H+ + NADH + Iminoaspartate  (cytosol)
   Note: GENE_LIST:;Gene Name:;Enzyme Name: L-Aspartate dehydrogenase (EC 1.4.1.21);EC: Unknown

11. quinolinate synthase, EC 2.5.1.72
   Glycerone-phosphate + Iminoaspartate -> H+ + 2 H2O + Phosphate + Quinolinate  (cytosol)
   Genes: CAETHG_RS02395
   Note: GENE_LIST: CAETHG_RS02395;Gene Name: CAETHG_RS02395;Enzyme Name: quinolinate synthase_c0;EC: Unknown

Genes: CAETHG_RS02395, CAETHG_RS13930, CAETHG_RS01795, CAETHG_RS13685, CAETHG_RS00760, CAETHG_RS16830, CAETHG_RS11775, CAETHG_RS02385, CAETHG_RS15750

Subsystem: Nicotinate and nicotinamide metabolism